One subsystem of AGORA2 Acinetobacter guillouiae CIP 63 46, a genome-scale metabolic model of Acinetobacter guillouiae CIP 63 46, version 2.01: 181 reactions and 37 genes (part 2 of 2).

99. isotetradecanoyl-CDPdiacylglycerol-serine O-phosphatidyltransferase, EC 2.7.8.8
   CDP-1,2-diisotetradecanoylglycerol (12-methyl-tridecanoyl, iso-C14) + L-serine → CMP + H+ + Phosphatidylserine (12-methyl-tridecanoyl, iso-C14)  (cytosol)
   Genes: F981_RS02170

100. isotetradecanoyl-phosphatidylserine decarboxylase, EC 4.1.1.65
   H+ + Phosphatidylserine (12-methyl-tridecanoyl, iso-C14) → CO2 + Phosphatidylethanolamine (12-methyl-tridecanoyl, iso-C14)  (cytosol)
   Genes: F981_RS04235

101. isopentadecanoyl-glycerol-3-phosphate O-acyltransferase, EC 2.3.1.15
   Glycerol 3-phosphate + H+ + fa3coa,Iso-C15:0 CoA Isopentadecanoyl-CoA → 1-isopentadecanoyl-sn-glycerol 3-phosphate (13-methyl-tetradecanoyl, iso-C15) + CoA  (cytosol)
   Genes: F981_RS21350 or F981_RS07030

102. isopentadecanoyl-1-acylglycerol-3-phosphate O-acyltransferase, EC 2.3.1.51
   1-isopentadecanoyl-sn-glycerol 3-phosphate (13-methyl-tetradecanoyl, iso-C15) + fa3coa,Iso-C15:0 CoA Isopentadecanoyl-CoA → CoA + H+ + 1,2-diisopentadecanoyl-sn-glycerol 3-phosphate (13-methyl-tetradecanoyl, iso-C15)  (cytosol)
   Genes: F981_RS14915 or F981_RS14100 or F981_RS07055

103. isopentadecanoyl-phosphatidate cytidylyltransferase, EC 2.7.7.41
   CTP + H+ + 1,2-diisopentadecanoyl-sn-glycerol 3-phosphate (13-methyl-tetradecanoyl, iso-C15) → CDP-1,2-diisopentadecanoylglycerol (13-methyl-tetradecanoyl, iso-C15) + Diphosphate  (cytosol)
   Genes: F981_RS07050 or F981_RS06450

104. isopentadecanoyl-CDPdiacylglycerolsn-glycerol-3-phosphate 3-phosphatidyltransferase, EC 2.7.8.5
   CDP-1,2-diisopentadecanoylglycerol (13-methyl-tetradecanoyl, iso-C15) + Glycerol 3-phosphate → CMP + H+ + Phosphatidylglycerophosphate (13-methyltetradecanoyl, iso-C15)  (cytosol)
   Genes: F981_RS07075 or F981_RS03360

105. isopentadecanoyl-Phosphatidylglycerophosphate phosphohydrolase, EC 3.1.3.27
   H2O + Phosphatidylglycerophosphate (13-methyltetradecanoyl, iso-C15) → Phosphatidylglycerol (13-methyltetradecanoyl, iso-C15) + phosphate  (cytosol)
   Genes: F981_RS04295

106. isopentadecanoyl-CDPdiacylglycerol-serine O-phosphatidyltransferase, EC 2.7.8.8
   CDP-1,2-diisopentadecanoylglycerol (13-methyl-tetradecanoyl, iso-C15) + L-serine → CMP + H+ + Phosphatidylserine (13-methyl-tetradecanoyl, iso-C15)  (cytosol)
   Genes: F981_RS02170

107. isopentadecanoyl-phosphatidylserine decarboxylase, EC 4.1.1.65
   H+ + Phosphatidylserine (13-methyl-tetradecanoyl, iso-C15) → CO2 + Phosphatidylethanolamine (13-methyl-tetradecanoyl, iso-C15)  (cytosol)
   Genes: F981_RS04235

108. isohexadecanoyl-glycerol-3-phosphate O-acyltransferase, EC 2.3.1.15
   Glycerol 3-phosphate + H+ + fa6coa,Iso-C16:0 CoA Isohexadecanoyl-CoA → 1-isohexadecanoyl-sn-glycerol 3-phosphate (14-methyl-pentadecanoyl, iso-C16) + CoA  (cytosol)
   Genes: F981_RS21350 or F981_RS07030

109. isohexadecanoyl-1-acylglycerol-3-phosphate O-acyltransferase, EC 2.3.1.51
   1-isohexadecanoyl-sn-glycerol 3-phosphate (14-methyl-pentadecanoyl, iso-C16) + fa6coa,Iso-C16:0 CoA Isohexadecanoyl-CoA → CoA + H+ + 1,2-diisohexadecanoyl-sn-glycerol 3-phosphate (14-methyl-pentadecanoyl, iso-C16)  (cytosol)
   Genes: F981_RS14915 or F981_RS14100 or F981_RS07055

110. isohexadecanoyl-phosphatidate cytidylyltransferase, EC 2.7.7.41
   CTP + H+ + 1,2-diisohexadecanoyl-sn-glycerol 3-phosphate (14-methyl-pentadecanoyl, iso-C16) → CDP-1,2-diisohexadecanoylglycerol (14-methyl-pentadecanoyl, iso-C16) + Diphosphate  (cytosol)
   Genes: F981_RS06450 or F981_RS07050

111. isohexadecanoyl-CDPdiacylglycerolsn-glycerol-3-phosphate 3-phosphatidyltransferase, EC 2.7.8.5
   CDP-1,2-diisohexadecanoylglycerol (14-methyl-pentadecanoyl, iso-C16) + Glycerol 3-phosphate → CMP + H+ + Phosphatidylglycerophosphate (14-methylpentadecanoyl, iso-C16)  (cytosol)
   Genes: F981_RS03360 or F981_RS07075

112. isohexadecanoyl-Phosphatidylglycerophosphate phosphohydrolase, EC 3.1.3.27
   H2O + Phosphatidylglycerophosphate (14-methylpentadecanoyl, iso-C16) → Phosphatidylglycerol (14-methylpentadecanoyl, iso-C16) + phosphate  (cytosol)
   Genes: F981_RS04295

113. isohexadecanoyl-CDPdiacylglycerol-serine O-phosphatidyltransferase, EC 2.7.8.8
   CDP-1,2-diisohexadecanoylglycerol (14-methyl-pentadecanoyl, iso-C16) + L-serine → CMP + H+ + Phosphatidylserine (14-methyl-pentadecanoyl, iso-C16)  (cytosol)
   Genes: F981_RS02170

114. isohexadecanoyl-phosphatidylserine decarboxylase, EC 4.1.1.65
   H+ + Phosphatidylserine (14-methyl-pentadecanoyl, iso-C16) → CO2 + Phosphatidylethanolamine (14-methyl-pentadecanoyl, iso-C16)  (cytosol)
   Genes: F981_RS04235

115. isoheptadecanoyl-glycerol-3-phosphate O-acyltransferase, EC 2.3.1.15
   Glycerol 3-phosphate + fa11coa, Iso-C17:0 CoA Isoheptadecanoyl-CoA → 1-isoheptadecanoyl-sn-glycerol 3-phosphate (15-methyl-hexadecanoyl, iso-C17) + CoA  (cytosol)
   Genes: F981_RS07030 or F981_RS21350

116. isoheptadecanoyl-1-acylglycerol-3-phosphate O-acyltransferase, EC 2.3.1.51
   1-isoheptadecanoyl-sn-glycerol 3-phosphate (15-methyl-hexadecanoyl, iso-C17) + fa11coa, Iso-C17:0 CoA Isoheptadecanoyl-CoA → CoA + 1,2-diisoheptadecanoyl-sn-glycerol 3-phosphate (15-methyl-hexadecanoyl, iso-C17)  (cytosol)
   Genes: F981_RS14100 or F981_RS07055 or F981_RS14915

117. isoheptadecanoyl-phosphatidate cytidylyltransferase, EC 2.7.7.41
   CTP + H+ + 1,2-diisoheptadecanoyl-sn-glycerol 3-phosphate (15-methyl-hexadecanoyl, iso-C17) → CDP-1,2-diisoheptadecanoylglycerol (15-methyl-hexadecanoyl, iso-C17) + Diphosphate  (cytosol)
   Genes: F981_RS07050 or F981_RS06450

118. isoheptadecanoyl-CDPdiacylglycerolsn-glycerol-3-phosphate 3-phosphatidyltransferase, EC 2.7.8.5
   CDP-1,2-diisoheptadecanoylglycerol (15-methyl-hexadecanoyl, iso-C17) + Glycerol 3-phosphate → CMP + H+ + Phosphatidylglycerophosphate (15-methyl-hexadecanoyl, iso-C17)  (cytosol)
   Genes: F981_RS07075 or F981_RS03360

119. isoheptadecanoyl-Phosphatidylglycerophosphate phosphohydrolase, EC 3.1.3.27
   H2O + Phosphatidylglycerophosphate (15-methyl-hexadecanoyl, iso-C17) → Phosphatidylglycerol (15-methyl-hexadecanoyl, iso-C17) + phosphate  (cytosol)
   Genes: F981_RS04295

120. isoheptadecanoyl-CDPdiacylglycerol-serine O-phosphatidyltransferase, EC 2.7.8.8
   CDP-1,2-diisoheptadecanoylglycerol (15-methyl-hexadecanoyl, iso-C17) + L-serine → CMP + H+ + Phosphatidylserine (15-methyl-hexadecanoyl, iso-C17)  (cytosol)
   Genes: F981_RS02170

121. isoheptadecanoyl-phosphatidylserine decarboxylase, EC 4.1.1.65
   H+ + Phosphatidylserine (15-methyl-hexadecanoyl, iso-C17) → CO2 + Phosphatidylethanolamine (15-methyl-hexadecanoyl, iso-C17)  (cytosol)
   Genes: F981_RS04235

122. Glycerol-3-Phosphate Dehydrogenase (NAD), EC 1.1.1.94
   Glycerol 3-phosphate + NAD+ ⇌ Dihydroxyacetone phosphate + H+ + NADH  (cytosol)
   Genes: F981_RS05650

123. Alkaline Phosphatase, EC 3.1.3.1
   Dihydroxyacetone phosphate + H2O → glycerone + phosphate  (cytosol)
   Genes: F981_RS03805 or F981_RS20495 or F981_RS20880 or F981_RS09570

124. glycerol-3-phosphate dehydrogenase (NADP), EC 1.1.1.94
   Glycerol 3-phosphate + NADP+ → Dihydroxyacetone phosphate + H+ + NADPH  (cytosol)
   Genes: F981_RS05650

125. glycerol-3-phosphate dehydrogenase (ubiquinone-8), EC 1.1.99.5
   Glycerol 3-phosphate + Ubiquinone-8 → Dihydroxyacetone phosphate + Ubiquinol-8  (cytosol)
   Genes: F981_RS13630

126. glycerol-3-phosphate dehydrogenase (menaquinone-8), EC 1.1.99.5
   Glycerol 3-phosphate + Menaquinone 8 → Dihydroxyacetone phosphate + Menaquinol 8  (cytosol)
   Genes: F981_RS13630

127. glycerol-3-phosphate dehydrogenase (demethylmenaquinone-8), EC 1.1.99.5
   2-Demethylmenaquinone 8 + Glycerol 3-phosphate → 2-Demethylmenaquinol 8 + Dihydroxyacetone phosphate  (cytosol)
   Genes: F981_RS13630

128. glycerol 3 phosphate dehydrogenase FAD irreversible
   FAD + Glycerol 3-phosphate → Dihydroxyacetone phosphate + FADH2  (cytosol)
   Genes: F981_RS13630

129. Phosphatidylserine syntase (n-C14:0), EC 2.7.8.8
   CDP-1,2-ditetradecanoylglycerol + L-serine → CMP + H+ + phosphatidylserine (ditetradecanoyl, n-C14:0)  (cytosol)
   Genes: F981_RS02170

130. Phosphatidylserine decarboxylase (n-C14:0), EC 4.1.1.65
   H+ + phosphatidylserine (ditetradecanoyl, n-C14:0) → CO2 + phosphatidylethanolamine (ditetradecanoyl, n-C14:0)  (cytosol)
   Genes: F981_RS04235

131. diacylglycerol kinase (n-C12:0), EC 2.7.1.107
   1,2-Diacyl-sn-glycerol (didodecanoyl, n-C12:0) + ATP → ADP + H+ + 1,2-didodecanoyl-sn-glycerol 3-phosphate  (cytosol)
   Genes: F981_RS13585

132. diacylglycerol kinase (n-C14:0), EC 2.7.1.107
   1,2-Diacyl-sn-glycerol (ditetradecanoyl, n-C14:0) + ATP → ADP + H+ + 1,2-ditetradecanoyl-sn-glycerol 3-phosphate  (cytosol)
   Genes: F981_RS13585

133. diacylglycerol kinase (n-C14:1), EC 2.7.1.107
   1,2-Diacyl-sn-glycerol (ditetradec-7-enoyl, n-C14:1) + ATP → ADP + H+ + 1,2-ditetradec-7-enoyl-sn-glycerol 3-phosphate  (cytosol)
   Genes: F981_RS13585

134. diacylglycerol kinase (n-C16:0), EC 2.7.1.107
   1,2-Diacyl-sn-glycerol (dihexadecanoyl, n-C16:0) + ATP → ADP + H+ + 1,2-dihexadecanoyl-sn-glycerol 3-phosphate  (cytosol)
   Genes: F981_RS13585

135. diacylglycerol kinase (n-C16:1), EC 2.7.1.107
   1,2-Diacyl-sn-glycerol (dihexadec-9-enoyl, n-C16:1) + ATP → ADP + H+ + 1,2-dihexadec-9-enoyl-sn-glycerol 3-phosphate  (cytosol)
   Genes: F981_RS13585

136. diacylglycerol kinase (n-C18:0), EC 2.7.1.107
   1,2-Diacyl-sn-glycerol (dioctadecanoyl, n-C18:0) + ATP → ADP + H+ + 1,2-dioctadecanoyl-sn-glycerol 3-phosphate  (cytosol)
   Genes: F981_RS13585

137. diacylglycerol kinase (n-C18:1), EC 2.7.1.107
   1,2-Diacyl-sn-glycerol (dioctadec-11-enoyl, n-C18:1) + ATP → ADP + H+ + 1,2-dioctadec-11-enoyl-sn-glycerol 3-phosphate  (cytosol)
   Genes: F981_RS13585

138. Glycerophosphodiester Phosphodiesterase (Glycerophosphocholine), EC 3.1.4.2, 3.1.4.46
   sn-Glycero-3-phosphocholine + H2O → Choline + Glycerol 3-phosphate + H+  (cytosol)
   Genes: F981_RS00360 or F981_RS20235 or F981_RS04435 or F981_RS22115 or F981_RS13580

139. anteisoheptadecanoyl-Diacylglycerol kinase, EC 2.7.1.107
   1,2-Dianteisoheptadecanoyl-sn-glycerol + ATP → ADP + H+ + 1,2-dianteisoheptadecanoyl-sn-glycerol 3-phosphate (14-methyl-hexadecanoyl, anteiso-C17)  (cytosol)
   Genes: F981_RS13585

140. anteisopentadecanoyl-Diacylglycerol kinase, EC 2.7.1.107
   1,2-Dianteisopentadecanoyl-sn-glycerol + ATP → ADP + H+ + 1,2-dianteisopentadecanoyl-sn-glycerol 3-phosphate (12-methyl-tetradecanoyl, anteiso-C15)  (cytosol)
   Genes: F981_RS13585

141. isoheptadecanoyl-Diacylglycerol kinase, EC 2.7.1.107
   1,2-Diisoheptadecanoyl-sn-glycerol + ATP → ADP + H+ + 1,2-diisoheptadecanoyl-sn-glycerol 3-phosphate (15-methyl-hexadecanoyl, iso-C17)  (cytosol)
   Genes: F981_RS13585

142. isohexadecanoyl-Diacylglycerol kinase, EC 2.7.1.107
   1,2-Diisohexadecanoyl-sn-glycerol + ATP → ADP + H+ + 1,2-diisohexadecanoyl-sn-glycerol 3-phosphate (14-methyl-pentadecanoyl, iso-C16)  (cytosol)
   Genes: F981_RS13585

143. isopentadecanoyl-Diacylglycerol kinase, EC 2.7.1.107
   1,2-Diisopentadecanoyl-sn-glycerol + ATP → ADP + H+ + 1,2-diisopentadecanoyl-sn-glycerol 3-phosphate (13-methyl-tetradecanoyl, iso-C15)  (cytosol)
   Genes: F981_RS13585

144. isotetradecanoyl-Diacylglycerol kinase, EC 2.7.1.107
   1,2-Diisotetradecanoyl-sn-glycerol + ATP → ADP + H+ + 1,2-diisotetradecanoyl-sn-glycerol 3-phosphate (12-methyl-tridecanoyl, iso-C14)  (cytosol)
   Genes: F981_RS13585

145. Lysophospholipase L1 (2-acylglycerophosphoethanolamine, n-C12:0), EC 3.1.1.5
   1-Acyl-sn-glycero-3-phosphoethanolamine (n-C12:0) + H2O → laurate + sn-Glycero-3-phosphoethanolamine + H+  (cytosol)
   Genes: F981_RS12200 or F981_RS12140 or F981_RS05990 or F981_RS12185 or F981_RS12180 or F981_RS12175 or F981_RS05890 or F981_RS12195 or F981_RS12145

146. Glycerophosphodiester phosphodiesterase (Glycerophosphoethanolamine), EC 3.1.4.46
   sn-Glycero-3-phosphoethanolamine + H2O → Ethanolamine + Glycerol 3-phosphate + H+  (cytosol)
   Genes: F981_RS13580 or F981_RS22115 or F981_RS04435 or F981_RS20235 or F981_RS00360

147. Lysophospholipase L1 (2-acylglycerophosphoethanolamine, n-C14:0), EC 3.1.1.5
   1-Acyl-sn-glycero-3-phosphoethanolamine (n-C14:0) + H2O → sn-Glycero-3-phosphoethanolamine + H+ + tetradecanoate (n-C14:0)  (cytosol)
   Genes: F981_RS05990 or F981_RS12140 or F981_RS12200 or F981_RS12195 or F981_RS12145 or F981_RS05890 or F981_RS12185 or F981_RS12175 or F981_RS12180

148. Lysophospholipase L1 (2-acylglycerophosphoethanolamine, n-C14:1), EC 3.1.1.5
   1-Acyl-sn-glycero-3-phosphoethanolamine (n-C14:1) + H2O → sn-Glycero-3-phosphoethanolamine + H+ + tetradecenoate (n-C14:1)  (cytosol)
   Genes: F981_RS05990 or F981_RS12200 or F981_RS12140 or F981_RS05890 or F981_RS12195 or F981_RS12145 or F981_RS12185 or F981_RS12180 or F981_RS12175

149. Lysophospholipase L1 (2-acylglycerophosphoethanolamine, n-C16:0), EC 3.1.1.5
   1-Acyl-sn-glycero-3-phosphoethanolamine (n-C16:0) + H2O → sn-Glycero-3-phosphoethanolamine + H+ + Hexadecanoate (n-C16:0)  (cytosol)
   Genes: F981_RS12175 or F981_RS12180 or F981_RS12185 or F981_RS05890 or F981_RS12145 or F981_RS12195 or F981_RS12200 or F981_RS12140 or F981_RS05990

150. Lysophospholipase L1 (2-acylglycerophosphoethanolamine, n-C16:1), EC 3.1.1.5
   1-Acyl-sn-glycero-3-phosphoethanolamine (n-C16:1) + H2O → sn-Glycero-3-phosphoethanolamine + H+ + Hexadecenoate (n-C16:1)  (cytosol)
   Genes: F981_RS12140 or F981_RS12200 or F981_RS05990 or F981_RS12185 or F981_RS12175 or F981_RS12180 or F981_RS12195 or F981_RS12145 or F981_RS05890

151. Lysophospholipase L1 (2-acylglycerophosphoethanolamine, n-C18:0), EC 3.1.1.5
   1-Acyl-sn-glycero-3-phosphoethanolamine (n-C18:0) + H2O → sn-Glycero-3-phosphoethanolamine + H+ + octadecanoate (n-C18:0)  (cytosol)
   Genes: F981_RS05890 or F981_RS12145 or F981_RS12195 or F981_RS12175 or F981_RS12180 or F981_RS12185 or F981_RS05990 or F981_RS12200 or F981_RS12140

152. Lysophospholipase L1 (2-acylglycerophosphoethanolamine, n-C18:1), EC 3.1.1.5
   1-Acyl-sn-glycero-3-phosphoethanolamine (n-C18:1) + H2O → sn-Glycero-3-phosphoethanolamine + H+ + octadecenoate (n-C18:1)  (cytosol)
   Genes: F981_RS12200 or F981_RS12140 or F981_RS05990 or F981_RS12185 or F981_RS12175 or F981_RS12180 or F981_RS05890 or F981_RS12195 or F981_RS12145

153. Lysophospholipase L1 (2-acylglycerophosphoglycerol, n-C12:0), EC 3.1.1.5
   1-Acyl-sn-glycero-3-phosphoglycerol (n-C12:0) + H2O → laurate + Glycerophosphoglycerol + H+  (cytosol)
   Genes: F981_RS12145 or F981_RS12195 or F981_RS05890 or F981_RS12175 or F981_RS12180 or F981_RS12185 or F981_RS05990 or F981_RS12140 or F981_RS12200

154. Glycerophosphodiester phosphodiesterase (Glycerophosphoglycerol), EC 3.1.4.46
   Glycerophosphoglycerol + H2O → Glycerol 3-phosphate + Glycerol + H+  (cytosol)
   Genes: F981_RS04435 or F981_RS20235 or F981_RS00360 or F981_RS13580 or F981_RS22115

155. Lysophospholipase L1 (2-acylglycerophosphoglycerol, n-C14:0), EC 3.1.1.5
   1-Acyl-sn-glycero-3-phosphoglycerol (n-C14:0) + H2O → Glycerophosphoglycerol + H+ + tetradecanoate (n-C14:0)  (cytosol)
   Genes: F981_RS12200 or F981_RS12140 or F981_RS05990 or F981_RS12180 or F981_RS12175 or F981_RS12185 or F981_RS05890 or F981_RS12145 or F981_RS12195

156. Lysophospholipase L1 (2-acylglycerophosphoglycerol, n-C14:1), EC 3.1.1.5
   1-Acyl-sn-glycero-3-phosphoglycerol (n-C14:1) + H2O → Glycerophosphoglycerol + H+ + tetradecenoate (n-C14:1)  (cytosol)
   Genes: F981_RS12145 or F981_RS12195 or F981_RS05890 or F981_RS12175 or F981_RS12180 or F981_RS12185 or F981_RS05990 or F981_RS12140 or F981_RS12200

157. Lysophospholipase L1 (2-acylglycerophosphoglycerol, n-C16:0), EC 3.1.1.5
   1-Acyl-sn-glycero-3-phosphoglycerol (n-C16:0) + H2O → Glycerophosphoglycerol + H+ + Hexadecanoate (n-C16:0)  (cytosol)
   Genes: F981_RS05990 or F981_RS12200 or F981_RS12140 or F981_RS05890 or F981_RS12145 or F981_RS12195 or F981_RS12180 or F981_RS12175 or F981_RS12185

158. Lysophospholipase L1 (2-acylglycerophosphoglycerol, n-C16:1), EC 3.1.1.5
   1-Acyl-sn-glycero-3-phosphoglycerol (n-C16:1) + H2O → Glycerophosphoglycerol + H+ + Hexadecenoate (n-C16:1)  (cytosol)
   Genes: F981_RS12140 or F981_RS12200 or F981_RS05990 or F981_RS12180 or F981_RS12175 or F981_RS12185 or F981_RS12145 or F981_RS12195 or F981_RS05890

159. Lysophospholipase L1 (2-acylglycerophosphoglycerol, n-C18:0), EC 3.1.1.5
   1-Acyl-sn-glycero-3-phosphoglycerol (n-C18:0) + H2O → Glycerophosphoglycerol + H+ + octadecanoate (n-C18:0)  (cytosol)
   Genes: F981_RS05890 or F981_RS12195 or F981_RS12145 or F981_RS12185 or F981_RS12180 or F981_RS12175 or F981_RS05990 or F981_RS12200 or F981_RS12140

160. Lysophospholipase L1 (2-acylglycerophosphoglycerol, n-C18:1), EC 3.1.1.5
   1-Acyl-sn-glycero-3-phosphoglycerol (n-C18:1) + H2O → Glycerophosphoglycerol + H+ + octadecenoate (n-C18:1)  (cytosol)
   Genes: F981_RS05990 or F981_RS12140 or F981_RS12200 or F981_RS12195 or F981_RS12145 or F981_RS05890 or F981_RS12185 or F981_RS12180 or F981_RS12175

161. Lysophospholipase L2 (2-acylglycerophosphotidate, n-C12:0), EC 3.1.1.5
   2-dodecanoyl-sn-glycerol 3-phosphate + H2O → laurate + Glycerol 3-phosphate + 2 H+  (cytosol)
   Genes: F981_RS12180 or F981_RS12175 or F981_RS12185 or F981_RS12145 or F981_RS12195 or F981_RS05890 or F981_RS12140 or F981_RS12200 or F981_RS05990

162. Lysophospholipase L2 (2-acylglycerophosphotidate, n-C14:0), EC 3.1.1.5
   2-tetradecanoyl-sn-glycerol 3-phosphate + H2O → Glycerol 3-phosphate + 2 H+ + tetradecanoate (n-C14:0)  (cytosol)
   Genes: F981_RS05990 or F981_RS12140 or F981_RS12200 or F981_RS12195 or F981_RS12145 or F981_RS05890 or F981_RS12185 or F981_RS12175 or F981_RS12180

163. Lysophospholipase L2 (2-acylglycerophosphotidate, n-C14:1), EC 3.1.1.5
   2-tetradec-7-enoyl-sn-glycerol 3-phosphate + H2O → Glycerol 3-phosphate + 2 H+ + tetradecenoate (n-C14:1)  (cytosol)
   Genes: F981_RS05990 or F981_RS12200 or F981_RS12140 or F981_RS05890 or F981_RS12195 or F981_RS12145 or F981_RS12185 or F981_RS12180 or F981_RS12175

164. Lysophospholipase L2 (2-acylglycerophosphotidate, n-C16:0), EC 3.1.1.5
   2-hexadecanoyl-sn-glycerol 3-phosphate + H2O → Glycerol 3-phosphate + 2 H+ + Hexadecanoate (n-C16:0)  (cytosol)
   Genes: F981_RS12185 or F981_RS12180 or F981_RS12175 or F981_RS12195 or F981_RS12145 or F981_RS05890 or F981_RS12140 or F981_RS12200 or F981_RS05990

165. Lysophospholipase L2 (2-acylglycerophosphotidate, n-C16:1), EC 3.1.1.5
   2-hexadec-9-enoyl-sn-glycerol 3-phosphate + H2O → Glycerol 3-phosphate + 2 H+ + Hexadecenoate (n-C16:1)  (cytosol)
   Genes: F981_RS12145 or F981_RS12195 or F981_RS05890 or F981_RS12180 or F981_RS12175 or F981_RS12185 or F981_RS05990 or F981_RS12140 or F981_RS12200

166. Lysophospholipase L2 (2-acylglycerophosphotidate, n-C18:0), EC 3.1.1.5
   2-octadecanoyl-sn-glycerol 3-phosphate + H2O → Glycerol 3-phosphate + 2 H+ + octadecanoate (n-C18:0)  (cytosol)
   Genes: F981_RS12200 or F981_RS12140 or F981_RS05990 or F981_RS12185 or F981_RS12180 or F981_RS12175 or F981_RS05890 or F981_RS12195 or F981_RS12145

167. Lysophospholipase L2 (2-acylglycerophosphotidate, n-C18:1), EC 3.1.1.5
   2-octadec-11-enoyl-sn-glycerol 3-phosphate + H2O → Glycerol 3-phosphate + 2 H+ + octadecenoate (n-C18:1)  (cytosol)
   Genes: F981_RS12200 or F981_RS12140 or F981_RS05990 or F981_RS12180 or F981_RS12175 or F981_RS12185 or F981_RS05890 or F981_RS12145 or F981_RS12195

168. Lysophospholipase L2 (2-acylglycerophosphoethanolamine, n-C12:0), EC 3.1.1.5
   2-Acyl-sn-glycero-3-phosphoethanolamine (n-C12:0) + H2O → laurate + sn-Glycero-3-phosphoethanolamine + H+  (cytosol)
   Genes: F981_RS12200 or F981_RS12140 or F981_RS05990 or F981_RS12175 or F981_RS12180 or F981_RS12185 or F981_RS05890 or F981_RS12145 or F981_RS12195

169. Lysophospholipase L2 (2-acylglycerophosphoethanolamine, n-C14:0), EC 3.1.1.5
   2-Acyl-sn-glycero-3-phosphoethanolamine (n-C14:0) + H2O → sn-Glycero-3-phosphoethanolamine + H+ + tetradecanoate (n-C14:0)  (cytosol)
   Genes: F981_RS12200 or F981_RS12140 or F981_RS05990 or F981_RS12185 or F981_RS12175 or F981_RS12180 or F981_RS05890 or F981_RS12195 or F981_RS12145

170. Lysophospholipase L2 (2-acylglycerophosphoethanolamine, n-C14:1), EC 3.1.1.5
   2-Acyl-sn-glycero-3-phosphoethanolamine (n-C14:1) + H2O → sn-Glycero-3-phosphoethanolamine + H+ + tetradecenoate (n-C14:1)  (cytosol)
   Genes: F981_RS12140 or F981_RS12200 or F981_RS05990 or F981_RS12185 or F981_RS12175 or F981_RS12180 or F981_RS12195 or F981_RS12145 or F981_RS05890

171. Lysophospholipase L2 (2-acylglycerophosphoethanolamine, n-C16:0), EC 3.1.1.5
   2-Acyl-sn-glycero-3-phosphoethanolamine (n-C16:0) + H2O → sn-Glycero-3-phosphoethanolamine + H+ + Hexadecanoate (n-C16:0)  (cytosol)
   Genes: F981_RS12175 or F981_RS12180 or F981_RS12185 or F981_RS12145 or F981_RS12195 or F981_RS05890 or F981_RS12140 or F981_RS12200 or F981_RS05990

172. Lysophospholipase L2 (2-acylglycerophosphoethanolamine, n-C16:1), EC 3.1.1.5
   2-Acyl-sn-glycero-3-phosphoethanolamine (n-C16:1) + H2O → sn-Glycero-3-phosphoethanolamine + H+ + Hexadecenoate (n-C16:1)  (cytosol)
   Genes: F981_RS12145 or F981_RS12195 or F981_RS05890 or F981_RS12180 or F981_RS12175 or F981_RS12185 or F981_RS05990 or F981_RS12140 or F981_RS12200

173. Lysophospholipase L2 (2-acylglycerophosphoethanolamine, n-C18:0), EC 3.1.1.5
   2-Acyl-sn-glycero-3-phosphoethanolamine (n-C18:0) + H2O → sn-Glycero-3-phosphoethanolamine + H+ + octadecanoate (n-C18:0)  (cytosol)
   Genes: F981_RS12185 or F981_RS12175 or F981_RS12180 or F981_RS12195 or F981_RS12145 or F981_RS05890 or F981_RS12140 or F981_RS12200 or F981_RS05990

174. Lysophospholipase L2 (2-acylglycerophosphoethanolamine, n-C18:1), EC 3.1.1.5
   2-Acyl-sn-glycero-3-phosphoethanolamine (n-C18:1) + H2O → sn-Glycero-3-phosphoethanolamine + H+ + octadecenoate (n-C18:1)  (cytosol)
   Genes: F981_RS12180 or F981_RS12175 or F981_RS12185 or F981_RS05890 or F981_RS12145 or F981_RS12195 or F981_RS12200 or F981_RS12140 or F981_RS05990

175. Lysophospholipase L2 (2-acylglycerophosphoglycerol, n-C12:0), EC 3.1.1.5
   2-Acyl-sn-glycero-3-phosphoglycerol (n-C12:0) + H2O → laurate + Glycerophosphoglycerol + H+  (cytosol)
   Genes: F981_RS12185 or F981_RS12175 or F981_RS12180 or F981_RS12195 or F981_RS12145 or F981_RS05890 or F981_RS12140 or F981_RS12200 or F981_RS05990

176. Lysophospholipase L2 (2-acylglycerophosphoglycerol, n-C14:0), EC 3.1.1.5
   2-Acyl-sn-glycero-3-phosphoglycerol (n-C14:0) + H2O → Glycerophosphoglycerol + H+ + tetradecanoate (n-C14:0)  (cytosol)
   Genes: F981_RS12200 or F981_RS12140 or F981_RS05990 or F981_RS12185 or F981_RS12180 or F981_RS12175 or F981_RS05890 or F981_RS12195 or F981_RS12145

177. Lysophospholipase L2 (2-acylglycerophosphoglycerol, n-C14:1), EC 3.1.1.5
   2-Acyl-sn-glycero-3-phosphoglycerol (n-C14:1) + H2O → Glycerophosphoglycerol + H+ + tetradecenoate (n-C14:1)  (cytosol)
   Genes: F981_RS05890 or F981_RS12195 or F981_RS12145 or F981_RS12185 or F981_RS12175 or F981_RS12180 or F981_RS05990 or F981_RS12200 or F981_RS12140

178. Lysophospholipase L2 (2-acylglycerophosphoglycerol, n-C16:0), EC 3.1.1.5
   2-Acyl-sn-glycero-3-phosphoglycerol (n-C16:0) + H2O → Glycerophosphoglycerol + H+ + Hexadecanoate (n-C16:0)  (cytosol)
   Genes: F981_RS05890 or F981_RS12195 or F981_RS12145 or F981_RS12185 or F981_RS12180 or F981_RS12175 or F981_RS05990 or F981_RS12200 or F981_RS12140

179. Lysophospholipase L2 (2-acylglycerophosphoglycerol, n-C16:1), EC 3.1.1.5
   2-Acyl-sn-glycero-3-phosphoglycerol (n-C16:1) + H2O → Glycerophosphoglycerol + H+ + Hexadecenoate (n-C16:1)  (cytosol)
   Genes: F981_RS05990 or F981_RS12200 or F981_RS12140 or F981_RS05890 or F981_RS12195 or F981_RS12145 or F981_RS12185 or F981_RS12180 or F981_RS12175

180. Lysophospholipase L2 (2-acylglycerophosphoglycerol, n-C18:0), EC 3.1.1.5
   2-Acyl-sn-glycero-3-phosphoglycerol (n-C18:0) + H2O → Glycerophosphoglycerol + H+ + octadecanoate (n-C18:0)  (cytosol)
   Genes: F981_RS12185 or F981_RS12175 or F981_RS12180 or F981_RS05890 or F981_RS12195 or F981_RS12145 or F981_RS12200 or F981_RS12140 or F981_RS05990

181. Lysophospholipase L2 (2-acylglycerophosphoglycerol, n-C18:1), EC 3.1.1.5
   2-Acyl-sn-glycero-3-phosphoglycerol (n-C18:1) + H2O → Glycerophosphoglycerol + H+ + octadecenoate (n-C18:1)  (cytosol)
   Genes: F981_RS05990 or F981_RS12200 or F981_RS12140 or F981_RS05890 or F981_RS12145 or F981_RS12195 or F981_RS12175 or F981_RS12180 or F981_RS12185

Subsystem: Glycerophospholipid metabolism